A KEGG organism pathway
Organism: Helicobacter pylori Lithuania75 (Prokaryotes > Bacteria > Campylobacterota > Helicobacter)
Genes are placed on KEGG's reference pathway by orthology. The organism may not use every step.

Reaction sequence 1 (genes listed for only part of it):
(1) Tetrahydrofolate <=> 5,10-Methylenetetrahydrofolate. 5,10-Methylenetetrahydrofolate + Glycine + H2O <=> Tetrahydrofolate + L-Serine (R00945, EC 2.1.2.1). Catalysed by glycine hydroxymethyltransferase: HPLT_00960.
(2) 5,10-Methylenetetrahydrofolate <=> 5,10-Methenyltetrahydrofolate. 5,10-Methylenetetrahydrofolate + NADP+ <=> 5,10-Methenyltetrahydrofolate + NADPH (R01220, EC 1.5.1.5). Catalysed by methylenetetrahydrofolate dehydrogenase (NADP+) / methenyltetrahydrofolate cyclohydrolase: HPLT_02865.
(3) 5,10-Methenyltetrahydrofolate <=> 10-Formyltetrahydrofolate. 5,10-Methenyltetrahydrofolate + H2O <=> 10-Formyltetrahydrofolate + H+ (R01655, EC 3.5.4.9). Catalysed by methylenetetrahydrofolate dehydrogenase (NADP+) / methenyltetrahydrofolate cyclohydrolase: HPLT_02865.
(4) 10-Formyltetrahydrofolate <=> Tetrahydrofolate. Reaction R00943. No gene is listed for this step.

Further reactions:
  5,10-Methylenetetrahydrofolate <=> Tetrahydrofolate. 5,10-Methylenetetrahydrofolate + dUMP + NADPH + H+ <=> Tetrahydrofolate + dTMP + NADP+ (R06613, EC 2.1.1.148). Catalysed by thymidylate synthase (FAD): thyX (HPLT_07625).
  Folinic acid => 5,10-Methenyltetrahydrofolate. ATP + Folinic acid + H+ <=> ADP + Orthophosphate + 5,10-Methenyltetrahydrofolate (R02301, EC 6.3.3.2). Catalysed by 5-formyltetrahydrofolate cyclo-ligase: HPLT_03835.
  10-Formyltetrahydrofolate => Tetrahydrofolate. 10-Formyltetrahydrofolate + H2O <=> Formate + Tetrahydrofolate (R00944, EC 3.5.1.10). Catalysed by formyltetrahydrofolate deformylase: HPLT_07095.
  10-Formyltetrahydrofolate => Tetrahydrofolate. L-Methionyl-tRNA + 10-Formyltetrahydrofolate <=> Tetrahydrofolate + N-Formylmethionyl-tRNA (R03940, EC 2.1.2.9). Catalysed by methionyl-tRNA formyltransferase: fmt (HPLT_05680).

The pathway described above: One carbon pool by folate - Helicobacter pylori Lithuania75
KEGG pathway hph00670
Class: Metabolism > Metabolism of cofactors and vitamins
